One subsystem of AGORA2 Streptococcus sanguinis SK340, a genome-scale metabolic model of Streptococcus sanguinis SK340, version 2.01: 7 reactions and 20 genes.

- 3,4-Dihydroxymandelaldehyde + H+ + NADH ⇌ 3,4-Dihydroxyphenylethyleneglycol + NAD+ in the cytosol. 3, 4-Dihydroxyphenylethyleneglycol:NAD+ Oxidoreductase (EC 1.1.1.1), encoded by HMPREF9387_RS04280 or WP_002896393.1 or HMPREF9387_RS02450 or HMPREF9387_RS09105 or HMPREF9387_RS00300.
- NAD+ + Prephenate → 3-(4-hydroxyphenyl)pyruvate + CO2 + NADH in the cytosol. prephenate dehydrogenase (EC 1.3.1.12), encoded by 888814.4.916_15.peg.
- 2 3-(4-hydroxyphenyl)pyruvate + O2 → 2 4-hydroxyphenylacetate + 2 CO2 in the cytosol. 4-Hydroxyphenylpyruvate:oxygen oxidoreductase (decarboxylating), encoded by WP_002926731.1 or HMPREF9387_RS09480.
- 2-Oxoglutarate + L-tyrosine ⇌ 3-(4-hydroxyphenyl)pyruvate + L-glutamate in the cytosol. Tyrosine Transaminase (EC 2.6.1.1, 2.6.1.5, 2.6.1.57, 2.6.1.9), encoded by 888814.4.1008_21.peg or 888814.4.1053_21.peg or 888814.4.2303_18.peg or 888814.4.936_20.peg.
- NADP+ + Prephenate → 3-(4-hydroxyphenyl)pyruvate + CO2 + NADPH in the cytosol. PrephenateNADP+ oxidoreductase(decarboxylating) (EC 1.3.1.13), encoded by HMPREF9387_RS06955 or WP_002924219.1.
- ATP + H+ + Protein tyrosine ⇌ Protein Tyrosine Phosphate + ADP in the cytosol. ATP:[protein]-L-tyrosine O-phosphotransferase (receptor-type), encoded by WP_002925709.1 or WP_002927417.1 or HMPREF9387_RS08050 or WP_002934222.1 or HMPREF9387_RS11385.
- S-Adenosyl-L-methionine + Tyramine → N-methyltyraminium + S-Adenosyl-L-homocysteine + H+ in the cytosol. Catechol O-Methyltransferase (EC 2.1.1.6), encoded by HMPREF9387_RS02220.

Subsystem: Tyrosine metabolism